# Basal transcription factors - Methanosarcina barkeri Wiesmoor
KEGG pathway mbw03022
Organism: Methanosarcina barkeri Wiesmoor (Prokaryotes > Archaea > Methanobacteriota > Methanosarcina)
Genes are placed on KEGG's reference pathway by orthology. The organism may not use every step.
Class: Genetic Information Processing > Transcription

Genes:
  MSBRW_3333: Transcription initiation factor
  MSBRW_0408: TATA-box binding protein [K03120]
  MSBRW_3660: TATA-box binding protein [K03120]
  MSBRW_0800: Archaeal transcription factor E [K03136]
  MSBRW_3350: DNA repair helicase [K10844; EC 5.6.2.3]
